One subsystem of Aminobacterium_colombiense_DSM_12261_SEED_model (Waschina/gapseqEval), a genome-scale metabolic model of Aminobacterium colombiense DSM 12261: 8 reactions and 7 genes.
The model file names no subsystems; reactions are grouped by the subsystem or pathway that their identifiers have in BiGG, VMH, KEGG or MetaCyc, so a group may be only a fragment of its pathway.

- Maltose ⇌ TRHL in the cytosol_0. Maltose alpha-D-glucosylmutase (EC 5.4.99.16), encoded by fig|572547.3.peg.259 or fig|572547.3.peg.928.
- UDPglucuronate ⇌ UDPgalacturonate in the cytosol_0. UDPglucuronate 4-epimerase (EC 5.1.3.6), encoded by fig|572547.3.peg.277.
- H2O + Trehalose 6-phosphate → Phosphate + TRHL in the cytosol_0. Trehalose-6-phosphate phosphohydrolase (EC 3.1.3.12), encoded by fig|572547.3.peg.1285.
- H+ + Glucose-1-phosphate + 1,3-Bisphospho-D-glycerate ⇌ 3-Phosphoglycerate + alpha-D-glucose-1,6-biphosphate in the cytosol_0. 3 phospho D glyceroyl phosphate alpha D glucose 1 phosphate 6 phosphotransferase (EC 2.7.1.106), encoded by fig|572547.3.peg.1533.
- Maltose + Amylotriose ⇌ D-Glucose + Maltotetraose in the cytosol_0. Amylomaltase (maltotriose) (EC 2.4.1.25, 2.4.1.8, 3.2.1.20), encoded by fig|572547.3.peg.245.
- Maltose + Maltotetraose ⇌ D-Glucose + Maltopentaose in the cytosol_0. Amylomaltase (maltotetraose) (EC 2.4.1.25, 2.4.1.8, 3.2.1.20), encoded by fig|572547.3.peg.245.
- Maltose + Maltopentaose ⇌ D-Glucose + Maltohexaose in the cytosol_0. Amylomaltase (maltopentaose) (EC 2.4.1.25, 2.4.1.8, 3.2.1.20), encoded by fig|572547.3.peg.245.
- GTP + Glucose-1-phosphate ⇌ PPi + GDP-glucose in the cytosol_0. GTP:alpha-D-glucose-1-phosphate guanylyltransferase (EC 2.7.7.34), encoded by fig|572547.3.peg.1542.

Subsystem: Starch and sucrose metabolism